Steroid metabolism in Salmonella enterica subsp enterica serovar Typhimurium str SL1344
Subsystem of AGORA2 Salmonella enterica subsp enterica serovar Typhimurium str SL1344, a genome-scale metabolic model of Salmonella enterica subsp enterica serovar Typhimurium str SL1344, version 2.01. It holds 4 reactions and 6 genes.

reaction | equation | compartment | EC | gene rule | PMID
CE5166OR: 3alpha,7alpha,24-trihydroxy-5beta-cholestanoyl-CoA oxidoreductase (NAD) | 25(S)-trihydroxycoprostanoyl-CoA + NAD+ ⇌ 3a,7a-Dihydroxy-5b-24-oxocholestanoyl-CoA + H+ + NADH | cytosol | - | SL1344_RS12250 or SL1344_RS20470 | -
CHEAH: cholesterol ester acylhydrolase | H2O + cholesterol ester ⇌ R total 2 position + cholesterol + H+ | cytosol | - | WP_000210995.1 | -
DOCTNKI: 11-Deoxycorticosterone ketol-isomerase | 11-deoxycorticosterone ⇌ 20-Hydroxy-3-oxopregn-4-en-21-al | cytosol | - | SL1344_RS15395 or WP_000724126.1 | -
STS1: Steryl-Sulfatase | 3beta-hydroxyandrost-5-en-17-one 3-sulfate(1-) + H2O → 3beta-hydroxyandrost-5-en-17-one + H+ + sulfate | cytosol | 3.1.6.2 | SL1344_RS00430 | -

Genes: SL1344_RS12250, SL1344_RS20470, WP_000210995.1, SL1344_RS15395, WP_000724126.1, SL1344_RS00430